1249652.3 (emmamglass/Bacterial_Pathogens_GENRE_Database): One carbon pool by folate
Organism: Ehrlichia chaffeensis str. Jax
6 reactions and 7 genes.
The model file names no subsystems; reactions are grouped by the subsystem or pathway that their identifiers have in BiGG, VMH, KEGG or MetaCyc, so a group may be only a fragment of its pathway.
The model names genes by KEGG entries, such as eat:EAT1b_2867. These are probably homologs, not this organism's own genes.

reaction | equation | compartment | EC | gene rule | PMID
10-Formyltetrahydrofolate:L-methionyl-tRNA N-formyltransferase | 10-Formyltetrahydrofolate + L-Methionyl-tRNA <=> N-Formylmethionyl-tRNA + H+ + Tetrahydrofolate | cytosol | 2.1.2.9 | eat:EAT1b_2867 or tmr:Tmar_0918 or ech:ECH_0897 | -
N2-Formyl-N1-(5-phospho-D-ribosyl)glycinamide formyltransferase | 2 H+ + Tetrahydrofolate + N-Formyl-GAR <=> H2O + 5-10-Methenyltetrahydrofolate + GAR | cytosol | 2.1.2.2 | ech:ECH_0370 | -
Methenyltetrahydrofolate Cyclohydrolase | H+ + 10-Formyltetrahydrofolate <=> H2O + 5-10-Methenyltetrahydrofolate | cytosol | 3.5.4.9 | ech:ECH_0324 | -
Methylenetetrahydrofolate Dehydrogenase (Nadp+) | NADPH + 5-10-Methenyltetrahydrofolate <=> NADP + 5-10-Methylenetetrahydrofolate | cytosol | 1.5.1.5 | ech:ECH_0324 | -
RXN-6321 | H+ + 5-Formyltetrahydrofolate => 5-10-Methenyltetrahydrofolate + H2O | cytosol | 2.1.2.10 | mym:A176_000558 | -
5-Formyltetrahydrofolate Cyclo-Ligase | ATP + 5-Formyltetrahydrofolate => ADP + Phosphate + 5-10-Methenyltetrahydrofolate | cytosol | 6.3.3.2 | echa:ECHHL_0474 | -